One subsystem of Path2Models BMID000000142786, a genome-scale metabolic model of Mycoplasma hyorhinis SK76: 11 reactions and 8 genes.
The model assigns no subsystems; reactions are grouped by the KEGG pathway of their KEGG reaction, so a group may be only a fragment of its pathway. Arrows are two-way because the pipeline did not curate directions.

1. D-fructose-1,6-bisphosphate D-glyceraldehyde-3-phosphate-lyase (glycerone-phosphate-forming), EC 4.1.2.13
   D-fructofuranose 1,6-bisphosphate(4-) <=> D-glyceraldehyde 3-phosphate + glycerone phosphate  (intracellular)
   Genes: MOS_105

2. D-glyceraldehyde-3-phosphate:NAD+ oxidoreductase (phosphorylating), EC 1.2.1.12, 1.2.1.13, 1.2.1.59
   H(+) + NADH(2-) + 3-phosphonato-D-glyceroyl phosphate(4-) <=> D-glyceraldehyde 3-phosphate + NAD(+) + phosphate  (intracellular)
   Genes: MOS_716

3. D-glyceraldehyde-3-phosphate aldose-ketose-isomerase, EC 5.3.1.1
   glycerone phosphate <=> D-glyceraldehyde 3-phosphate  (intracellular)
   Genes: MOS_180

4. Sedoheptulose-7-phosphate:D-glyceraldehyde-3-phosphate glycolaldehyde transferase, EC 2.2.1.1
   sedoheptulose 7-phosphate(2-) + D-glyceraldehyde 3-phosphate <=> D-xylulose 5-phosphate(2-) + D-ribose 5-phosphate  (intracellular)
   Genes: MOS_405

5. D-ribose-5-phosphate aldose-ketose-isomerase, EC 5.3.1.20, 5.3.1.6
   D-ribulose 5-phosphate(2-) <=> D-ribose 5-phosphate  (intracellular)
   Genes: MOS_742

6. D-Ribulose-5-phosphate 3-epimerase, EC 5.1.3.1
   D-xylulose 5-phosphate(2-) <=> D-ribulose 5-phosphate(2-)  (intracellular)
   Genes: MOS_471

7. D-Fructose 6-phosphate:D-glyceraldehyde-3-phosphate glycolaldehyde transferase, EC 2.2.1.1
   D-xylulose 5-phosphate(2-) + D-erythrose 4-phosphate(2-) <=> D-glyceraldehyde 3-phosphate + beta-D-fructofuranose 6-phosphate(2-)  (intracellular)
   Genes: MOS_405

8. D-glyceraldehyde-3-phosphate:NADP+ oxidoreductase (phosphorylating), EC 1.2.1.13, 1.2.1.59
   H(+) + 3-phosphonato-D-glyceroyl phosphate(4-) + NADPH <=> NADP(+) + D-glyceraldehyde 3-phosphate + phosphate  (intracellular)
   Genes: MOS_716

9. D-Fructose-1,6-bisphosphate 1-phosphohydrolase, EC 3.1.3.11
   H2O + D-fructofuranose 1,6-bisphosphate(4-) <=> beta-D-fructofuranose 6-phosphate(2-) + phosphate  (intracellular)
   Genes: MOS_624

10. Sedoheptulose 1,7-bisphosphate D-glyceraldehyde-3-phosphate-lyase, EC 4.1.2.-, 4.1.2.13
   D-erythrose 4-phosphate(2-) + glycerone phosphate <=> sedoheptulose 1,7-bisphosphate(4-)  (intracellular)
   Genes: MOS_105

11. ATP:3-phospho-D-glycerate 1-phosphotransferase, EC 2.7.2.3
   3-phosphonato-D-glyceroyl phosphate(4-) + ADP <=> 3-phospho-D-glycerate + ATP  (intracellular)
   Genes: MOS_492

Genes: MOS_105, MOS_716, MOS_180, MOS_492, MOS_405, MOS_742, MOS_471, MOS_624

Subsystem: Carbon fixation in photosynthetic organisms